# Cardiolipin Biosynthesis CL(18:0/22:5(4Z,7Z,10Z,13Z,16Z)/14:0/20:3(11Z,14Z,17Z)) (SMP0651203)

Organism: Rattus norvegicus
Category: Metabolite Pathway / Metabolic
Propagated by homology from SMP0213323

## Summary
Cardiolipin (CL) is an important component of the inner mitochondrial membrane where it constitutes about 20% of the total lipid composition. It is essential for the optimal function of numerous enzymes that are involved in mitochondrial energy metabolism (Wikipedia). Cardiolipin biosynthesis occurs mainly in the mitochondria, but there also exists an alternative synthesis route for CDP-diacylglycerol that takes place in the endoplasmic reticulum. This second route may supplement this pathway. All membrane-localized enzymes are coloured dark green in the image. First, dihydroxyacetone phosphate (or glycerone phosphate) from glycolysis is used by the cytosolic enzyme glycerol-3-phosphate dehydrogenase [NAD(+)] to synthesize sn-glycerol 3-phosphate. Second, the mitochondrial outer membrane enzyme glycerol-3-phosphate acyltransferase esterifies an acyl-group to the sn-1 position of sn-glycerol 3-phosphate to form 1-acyl-sn-glycerol 3-phosphate (lysophosphatidic acid or LPA). Third, the enzyme 1-acyl-sn-glycerol-3-phosphate acyltransferase converts LPA into phosphatidic acid (PA or 1,2-diacyl-sn-glycerol 3-phosphate) by esterifying an acyl-group to the sn-2 position of the glycerol backbone. PA is then transferred to the inner mitochondrial membrane to continue cardiolipin synthesis. Fourth, magnesium-dependent phosphatidate cytidylyltransferase catalyzes the conversion of PA into CDP-diacylglycerol. Fifth, CDP-diacylglycerol--glycerol-3-phosphate 3-phosphatidyltransferase synthesizes phosphatidylglycerophosphate (PGP). Sixth, phosphatidylglycerophosphatase and protein-tyrosine phosphatase dephosphorylates PGP to form phosphatidylglycerol (PG). Last, cardiolipin synthase catalyzes the synthesis of cardiolipin by transferring a phosphatidyl group from a second CDP-diacylglycerol to PG. It requires a divalent metal cation cofactor.

## References
PMID 15057822, PMID 22673903, PMID 15489334, PMID 15632090